D-Glutamine and D-glutamate metabolism in Lactiplantibacillus plantarum
Subsystem of Lactobacillus plantarum strain LZ227 (Tjmoutinho/Lactobacillus), a genome-scale metabolic model of Lactiplantibacillus plantarum. It holds 3 reactions and 3 genes.
The model file names no subsystems; reactions are grouped by the subsystem or pathway that their identifiers have in BiGG, VMH, KEGG or MetaCyc, so a group may be only a fragment of its pathway.

- L-Glutamate <-> D-Glutamate in the cytosol. glutamate racemase (EC 5.1.1.3), encoded by 1590_._266_._peg_._479 or 1590_._266_._peg_._554.
- ATP + D-Glutamate + UDP-N-acetylmuramoyl-L-alanine -> ADP + Phosphate + H+ + UDP-N-acetylmuramoyl-L-alanyl-D-glutamate in the cytosol. UDP-N-acetylmuramoyl-L-alanine:D-glutamate ligase(ADP-forming) (EC 6.3.2.9), encoded by 1590_._266_._peg_._543.
- ATP + L-Alanine + UDP-MurNAc -> ADP + Phosphate + H+ + UDP-N-acetylmuramoyl-L-alanine in the cytosol. UDP-N-acetylmuramate:L-alanine ligase (ADP-forming) (EC 6.3.2.8), no gene assigned.

Genes: 1590_._266_._peg_._543, 1590_._266_._peg_._479, 1590_._266_._peg_._554